pyruvate fermentation to ethanol I in an organism or community that the file does not name
Subsystem of P_copri_DSM18205 (cumbof/muODE), a genome-scale metabolic model of an organism or community that the file does not name. It holds 20 reactions and 6 genes.

1. Acetyl-CoA:formate C-acetyltransferase (rxn00157_c0), EC 2.3.1.54
   Pyruvate + CoA -> Acetyl-CoA + Formate  (cytosol)
   Genes: NZ_GG662010_1_118 or NZ_GG662014_1_433
   KEGG R00212; MetaNetX MNXR102514

2. Ethanol:NAD+ oxidoreductase (rxn00543_c0), EC 1.1.1.1
   NAD + Ethanol <-> H+ + NADH + Acetaldehyde  (cytosol)
   Genes: NZ_GG662007_1_281 or NZ_GG662014_1_427
   KEGG R00754; MetaNetX MNXR95725

3. Glycerol:NAD+ oxidoreductase (rxn00763_c0), EC 1.1.1.21
   NAD + Glycerol <-> H+ + NADH + D-Glyceraldehyde  (cytosol)
   Genes: NZ_GG662007_1_281 or NZ_GG662014_1_348 or NZ_GG662014_1_427 or NZ_GG662014_1_564
   KEGG R01036; MetaNetX MNXR95709

4. Retinol:NAD+ oxidoreductase (rxn01530_c0), EC 1.1.1.1
   NAD + Retinol <-> H+ + NADH + Retinal  (cytosol)
   Genes: NZ_GG662007_1_281 or NZ_GG662014_1_427
   KEGG R02124; MetaNetX MNXR103439

5. (R)-Mevalonate:NAD+ oxidoreductase (rxn01608_c0), EC 1.1.1.1
   NADH + Mevaldate -> NAD + Mevalonic acid  (cytosol)
   Genes: NZ_GG662007_1_281 or NZ_GG662014_1_427
   KEGG R02246; MetaNetX MNXR107403

6. Propane-1,3-diol:NAD+ 1-oxidoreductase (rxn01710_c0), EC 1.1.1.1
   H+ + NADH + Propanal <-> NAD + Optal  (cytosol)
   Genes: NZ_GG662007_1_281 or NZ_GG662014_1_427
   KEGG R02377; MetaNetX MNXR95727

7. Phenylethylalcohol:NAD+ oxidoreductase (rxn01902_c0), EC 1.1.1.1
   NAD + 2-phenylethanol <-> H+ + NADH + alpha-Tolualdehyde  (cytosol)
   Genes: NZ_GG662007_1_281 or NZ_GG662014_1_427
   KEGG R02611; MetaNetX MNXR95722

8. 4-Hydroxyphenylethanol:NAD+ oxidoreductase (rxn02996_c0), EC 1.1.1.1
   NAD + Tyrosol <-> H+ + NADH + 4-Hydroxyphenylacetaldehyde  (cytosol)
   Genes: NZ_GG662007_1_281 or NZ_GG662014_1_427
   KEGG R04304; MetaNetX MNXR108795

9. rxn03282 (rxn03282_c0), EC 1.1.1.1
   NAD + 5beta-Cholestane-3alpha,7alpha,26-triol <-> H+ + NADH + 3alpha,7alpha-Dihydroxy-5beta-cholestan-26-al  (cytosol)
   Genes: NZ_GG662007_1_281 or NZ_GG662014_1_427
   KEGG R04805; MetaNetX MNXR109129

10. 3,4-Dihydroxyphenylethyleneglycol:NAD+ oxidoreductase (rxn03333_c0), EC 1.1.1.1
   NAD + 3,4-Dihydroxyphenylethyleneglycol <-> H+ + NADH + 3,4-Dihydroxymandelaldehyde  (cytosol)
   Genes: NZ_GG662007_1_281 or NZ_GG662014_1_427
   KEGG R04880; MetaNetX MNXR94833

11. 3-Methylbutanol:NAD(P) oxidoreductase (rxn03955_c0), EC 1.1.1.1
   NAD + Isoamyl alcohol <-> H+ + NADH + 3-Methylbutanal  (cytosol)
   Genes: NZ_GG662007_1_281 or NZ_GG662014_1_427
   MetaNetX MNXR95720

12. 1-hydroxymethylnaphthalene:NAD+ oxidoreductase (rxn04726_c0), EC 1.1.1.1
   NAD + 1-Naphthalenemethanol <-> H+ + NADH + 1-Naphthaldehyde  (cytosol)
   Genes: NZ_GG662007_1_281 or NZ_GG662014_1_427
   KEGG R06917; MetaNetX MNXR110642

13. (2-naphthyl)methanol:NAD+ oxidoreductase (rxn04736_c0), EC 1.1.1.1
   NAD + (2-Naphthyl)methanol <-> H+ + NADH + 2-Naphthaldehyde  (cytosol)
   Genes: NZ_GG662007_1_281 or NZ_GG662014_1_427
   KEGG R06927; MetaNetX MNXR110652

14. propanoyl-CoA:formate C-propanoyltransferase (rxn04794_c0), EC 2.3.1.-, 2.3.1.54
   CoA + 2-Oxobutyrate -> Formate + Propionyl-CoA  (cytosol)
   Genes: NZ_GG662010_1_118
   KEGG R06987; MetaNetX MNXR102135

15. Trichloroethanol:NAD+ oxidoreductase (rxn04908_c0), EC 1.1.1.1
   H+ + NADH + Chloral hydrate -> H2O + NAD + Trichloroethanol  (cytosol)
   Genes: NZ_GG662007_1_281 or NZ_GG662014_1_427
   KEGG R07105; MetaNetX MNXR110813

16. alcophosphamide:NAD+ oxidoreductase (rxn11809_c0), EC 1.1.1.1
   H+ + NADH + Aldophosphamide <-> NAD + Alcophosphamide  (cytosol)
   Genes: NZ_GG662007_1_281 or NZ_GG662014_1_427
   KEGG R08281; MetaNetX MNXR111836

17. 2-phenyl-1,3-propanediol monocarbamate:NAD+ oxidoreductase (rxn11834_c0), EC 1.1.1.1
   NAD + 2-Phenyl-1,3-propanediol monocarbamate <-> H+ + NADH + 3-Carbamoyl-2-phenylpropionaldehyde  (cytosol)
   Genes: NZ_GG662007_1_281 or NZ_GG662014_1_427
   KEGG R08306; MetaNetX MNXR111858

18. 4-hydroxy-5-phenyltetrahydro-1,3-oxazin-2-one:NAD+ oxidoreductase (rxn11838_c0), EC 1.1.1.1
   NAD + 4-Hydroxy-5-phenyltetrahydro-1,3-oxazin-2-one <-> H+ + NADH + 5-Phenyl-1,3-oxazinane-2,4-dione  (cytosol)
   Genes: NZ_GG662007_1_281 or NZ_GG662014_1_427
   KEGG R08310; MetaNetX MNXR111862

19. trans-3-Chloro-2-propene-1-ol:NAD+ oxidoreductase (rxn14054_c0), EC 1.1.1.1
   NAD + trans-3-Chloro-2-propene-1-ol <-> H+ + NADH + 3-Chloroallyl aldehyde  (cytosol)
   Genes: NZ_GG662007_1_281 or NZ_GG662014_1_427
   KEGG R05233; MetaNetX MNXR109409

20. cis-3-Chloro-2-propene-1-ol:NAD+ oxidoreductase (rxn14089_c0), EC 1.1.1.1
   NAD + cis-3-Chloro-2-propene-1-ol <-> H+ + NADH + cis-3-Chloroallyl aldehyde  (cytosol)
   Genes: NZ_GG662007_1_281 or NZ_GG662014_1_427
   KEGG R05234; MetaNetX MNXR109410

Genes: NZ_GG662010_1_118, NZ_GG662014_1_433, NZ_GG662007_1_281, NZ_GG662014_1_427, NZ_GG662014_1_348, NZ_GG662014_1_564